Cardiolipin Biosynthesis CL(a-13:0/i-13:0/18:2(9Z,11Z)/i-20:0)[rac] (PW587866)

Organism: Bos taurus
Category: Metabolic
Propagated by homology from PW386418

Reactions among these elements:
1. Dihydroxyacetone phosphate + NADH => Glycerol 3-phosphate + NAD; catalyst: Glycerol-3-phosphate dehydrogenase [NAD(+)], cytoplasmic (GPD1)
2. Anteisotridecanoyl-CoA + Glycerol 3-phosphate => Coenzyme A + LysoPA(a-13:0/0:0); catalyst: Glycerol-3-phosphate acyltransferase
3. LysoPA(a-13:0/0:0) + Isotridecanoyl-CoA => PA(a-13:0/i-13:0) + Coenzyme A; catalyst: 1-Acyl-sn-glycerol-3-phosphate acyltransferase epsilon
4. Cytidine triphosphate + PA(a-13:0/i-13:0) => Pyrophosphate + CDP-DG(a-13:0/i-13:0); catalyst: Phosphatidate cytidylyltransferase 2
5. CDP-DG(a-13:0/i-13:0) + Glycerol 3-phosphate => PGP(a-13:0/i-13:0) + Cytidine monophosphate; catalyst: CDP-diacylglycerol--glycerol-3-phosphate 3-phosphatidyltransferase, mitochondrial

Proteins:
Glycerol-3-phosphate dehydrogenase [NAD(+)], cytoplasmic (GPD1, Q5EA88); Glycerol-3-phosphate dehydrogenase [NAD(+)], cytoplasmic (GPD1, Q2HJE6); Phosphatidate cytidylyltransferase 2 (CDS2, A0JNC1); CDP-diacylglycerol--glycerol-3-phosphate 3-phosphatidyltransferase, mitochondrial (PGS1, Q2KJ28); Glycerol-3-phosphate acyltransferase; 1-Acyl-sn-glycerol-3-phosphate acyltransferase epsilon; Phosphatidylglycerophosphatase and protein-tyrosine phosphatase 1; Cardiolipin synthase

Genes in the diagram:
GPAM, AGPAT4, PTPMT1, CRLS1

Metabolites:
Anteisotridecanoyl-CoA; CDP-DG(18:2(9Z,11Z)/i-20:0); CDP-DG(a-13:0/i-13:0); Coenzyme A; Cytidine monophosphate; Cytidine triphosphate; Dihydroxyacetone phosphate; Glycerol 3-phosphate; Hydrogen Ion; Isotridecanoyl-CoA; LysoPA(a-13:0/0:0); NAD; NADH; PA(a-13:0/i-13:0); PG(16:0/16:0); PGP(a-13:0/i-13:0); Phosphate; Pyrophosphate; Water

Description:
Cardiolipin (CL) is an important component of the inner mitochondrial membrane where it constitutes about 20% of the total lipid composition. It is essential for the optimal function of numerous enzymes that are involved in mitochondrial energy metabolism (Wikipedia). Cardiolipin biosynthesis occurs mainly in the mitochondria, but there also exists an alternative synthesis route for CDP-diacylglycerol that takes place in the endoplasmic reticulum. This second route may supplement this pathway. All membrane-localized enzymes are coloured dark green in the image. First, dihydroxyacetone phosphate (or glycerone phosphate) from glycolysis is used by the cytosolic enzyme glycerol-3-phosphate dehydrogenase [NAD(+)] to synthesize sn-glycerol 3-phosphate. Second, the mitochondrial outer membrane enzyme glycerol-3-phosphate acyltransferase esterifies an acyl-group to the sn-1 position of sn-glycerol 3-phosphate to form 1-acyl-sn-glycerol 3-phosphate (lysophosphatidic acid or LPA). Third, the enzyme 1-acyl-sn-glycerol-3-phosphate acyltransferase converts LPA into phosphatidic acid (PA or 1,2-diacyl-sn-glycerol 3-phosphate) by esterifying an acyl-group to the sn-2 position of the glycerol backbone. PA is then transferred to the inner mitochondrial membrane to continue cardiolipin synthesis. Fourth, magnesium-dependent phosphatidate cytidylyltransferase catalyzes the conversion of PA into CDP-diacylglycerol. Fifth, CDP-diacylglycerol--glycerol-3-phosphate 3-phosphatidyltransferase synthesizes phosphatidylglycerophosphate (PGP). Sixth, phosphatidylglycerophosphatase and protein-tyrosine phosphatase dephosphorylates PGP to form phosphatidylglycerol (PG). Last, cardiolipin synthase catalyzes the synthesis of cardiolipin by transferring a phosphatidyl group from a second CDP-diacylglycerol to PG. It requires a divalent metal cation cofactor.